One subsystem of Halomonas_elongata_ModelV2 (EnuhBlaise/Halomonas-elongata-Genome-Scale-Model), a genome-scale metabolic model of Halomonas elongata: 14 reactions and 18 genes.
The model file names no subsystems; reactions are grouped by the subsystem or pathway that their identifiers have in BiGG, VMH, KEGG or MetaCyc, so a group may be only a fragment of its pathway.

1. Phosphoribosylpyrophosphate synthetase, EC 2.7.6.1
   ATP + Alpha-D-Ribose 5-phosphate <-> AMP + H+ + 5-Phospho-alpha-D-ribose 1-diphosphate  (cytosol)
   Genes: fig_6666666_879901_peg_3716

2. ATP phosphoribosyltransferase, EC 2.4.2.17
   ATP + 5-Phospho-alpha-D-ribose 1-diphosphate -> Diphosphate + 1-(5-Phosphoribosyl)-ATP  (cytosol)
   Genes: fig_6666666_879901_peg_3654

3. Phosphoribosyl-ATP pyrophosphatase, EC 3.6.1.31
   H2O + 1-(5-Phosphoribosyl)-ATP -> H+ + Diphosphate + 1-(5-Phosphoribosyl)-AMP  (cytosol)
   Genes: fig_6666666_879901_peg_1761

4. Phosphoribosyl-AMP cyclohydrolase, EC 3.5.4.19
   H2O + 1-(5-Phosphoribosyl)-AMP -> 1-(5-Phosphoribosyl)-5-[(5-phosphoribosylamino)methylideneamino]imidazole-4-carboxamide  (cytosol)
   Genes: fig_6666666_879901_peg_211

5. 1-(5-phosphoribosyl)-5-[(5-phosphoribosylamino)methylideneamino)imidazole-4-carboxamide isomerase, EC 5.3.1.16
   1-(5-Phosphoribosyl)-5-[(5-phosphoribosylamino)methylideneamino]imidazole-4-carboxamide <-> 5-[(5-phospho-1-deoxyribulos-1-ylamino)methylideneamino]-1-(5-phosphoribosyl)imidazole-4-carboxamide  (cytosol)
   Genes: fig_6666666_879901_peg_3345

6. Imidazole-glycerol-3-phosphate synthase, EC 4.1.3.-
   L-Glutamine + 5-[(5-phospho-1-deoxyribulos-1-ylamino)methylideneamino]-1-(5-phosphoribosyl)imidazole-4-carboxamide -> 5-Amino-1-(5-Phospho-D-ribosyl)imidazole-4-carboxamide + D-erythro-1-(Imidazol-4-yl)glycerol 3-phosphate + L-Glutamate + H+  (cytosol)
   Genes: fig_6666666_879901_peg_3344 and fig_6666666_879901_peg_3346

7. Imidazoleglycerol-phosphate dehydratase, EC 4.2.1.19
   D-erythro-1-(Imidazol-4-yl)glycerol 3-phosphate -> H2O + 3-(Imidazol-4-yl)-2-oxopropyl phosphate  (cytosol)
   Genes: fig_6666666_879901_peg_3347

8. Histidinol-phosphate transaminase, EC 2.6.1.9
   L-Glutamate + 3-(Imidazol-4-yl)-2-oxopropyl phosphate -> 2-Oxoglutarate + L-Histidinol phosphate  (cytosol)
   Genes: fig_6666666_879901_peg_1624 or fig_6666666_879901_peg_1942

9. Histidinol-phosphatase, EC 3.1.3.15
   H2O + L-Histidinol phosphate -> L-Histidinol + Phosphate  (cytosol)
   Genes: fig_6666666_879901_peg_2887 or fig_6666666_879901_peg_712

10. Histidinol dehydrogenase, EC 1.1.1.23
   H2O + L-Histidinol + 2 NAD+ -> 3 H+ + L-Histidine + 2 NADH  (cytosol)
   Genes: fig_6666666_879901_peg_3653

11. Histidase r, EC 4.3.1.3
   L-Histidine -> Ammonium + Urocanate  (cytosol)
   Genes: fig_6666666_879901_peg_1132 or fig_6666666_879901_peg_351

12. Urocanase, EC 4.2.1.49
   H2O + Urocanate -> 4-Imidazolone-5-propanoate  (cytosol)
   Genes: fig_6666666_879901_peg_350

13. Imidazolonepropionase, EC 3.5.2.7
   H2O + 4-Imidazolone-5-propanoate -> H+ + N-Formimidoyl-L-glutamate  (cytosol)
   Genes: fig_6666666_879901_peg_348

14. Formimidoylglutamase, EC 3.5.3.8
   H+ + H2O + N-Formimidoyl-L-glutamate -> L-Glutamate + Formamide  (cytosol)
   Genes: fig_6666666_879901_peg_349

Subsystem: Histidine metabolism